Pathway: Mismatch repair - Klebsiella pneumoniae subsp. pneumoniae MGH 78578 (serotype K52)
KEGG pathway kpn03430
Organism: Klebsiella pneumoniae subsp. pneumoniae MGH 78578 (serotype K52) (Prokaryotes > Bacteria > Enterobacteria > Klebsiella)
The steps and any description are KEGG's general ones. This genome's genes are matched to them by orthology.
Class: Genetic Information Processing > Replication and repair

[Genes]
  mutS (KPN_03094): DNA mismatch repair protein [K03555]
  mutL (KPN_04568): DNA mismatch repair protein [K03572]
  mutH (KPN_03240): DNA mismatch repair protein [K03573]
  uvrD (KPN_04312): DNA-dependent ATPase I and helicase II [K03657; EC 5.6.2.4]
  sbcB (KPN_02469): 3' --> 5' specific exonuclease I [K01141; EC 3.1.11.1]
  xseA (KPN_02835): exodeoxyribonuclease VII large subunit [K03601; EC 3.1.11.6]
  xseB (KPN_00374): exodeoxyribonuclease VII small subunit [K03602; EC 3.1.11.6]
  exoX (KPN_02360): exodeoxyribonuclease X [K10857; EC 3.1.11.-]
  recJ (KPN_03320): ssDNA exonuclease, 5' --> 3' specific [K07462; EC 3.1.-.-]
  ssb (KPN_04446): single-strand DNA-binding protein [K03111]
  ssb (KPN_pKPN3p05983): single-strand binding protein [K03111]
  ssb (KPN_pKPN4p07109): single-stranded binding protein [K03111]
  dnaE (KPN_00197): DNA polymerase III subunit alpha [K02337; EC 2.7.7.7]
  dnaN (KPN_04104): DNA polymerase III subunit beta [K02338; EC 2.7.7.7]
  dnaX (KPN_00452): DNA polymerase III subunits gamma and tau [K02343; EC 2.7.7.7]
  holA (KPN_00672): DNA polymerase III subunit delta [K02340; EC 2.7.7.7]
  holB (KPN_01097): DNA polymerase III subunit delta [K02341; EC 2.7.7.7]
  dnaQ (KPN_00230): DNA polymerase III subunit epsilon [K02342; EC 2.7.7.7]
  holE (KPN_02359): DNA polymerase III, theta subunit [K02345; EC 2.7.7.7]
  KPN_pKPN3p05978: putative inner membrane protein [K02345; EC 2.7.7.7]
  KPN_pKPN4p07104: hypothetical protein [K02345; EC 2.7.7.7]
  KPN_pKPN5p08168: hypothetical protein [K02345; EC 2.7.7.7]
  holC (KPN_04664): DNA polymerase III subunit chi [K02339; EC 2.7.7.7]
  holD (KPN_04828): DNA polymerase III subunit psi [K02344; EC 2.7.7.7]
  ligA (KPN_02758): DNA ligase [K01972; EC 6.5.1.2]
  yicF (KPN_03995): DNA ligase [K01972; EC 6.5.1.2]
  dam (KPN_03758): DNA adenine methylase [K06223; EC 2.1.1.72]
